One subsystem of 156978.6 (emmamglass/ProbioticsAndWomensHealth), a genome-scale metabolic model of Corynebacterium imitans: 5 reactions and 3 genes.
The model file names no subsystems; reactions are grouped by the subsystem or pathway that their identifiers have in BiGG, VMH, KEGG or MetaCyc, so a group may be only a fragment of its pathway.
Gene identifiers with a prefix, such as axn:AX27061_4128, appear to be sequence matches in KEGG and can belong to other species.

1. 4-Glutathionyl Cyclophosphamide Hydrolase, EC 2.5.1.18
   Aldophosphamide + GSH <-> 4-Glutathionyl cyclophosphamide + H2O  (cytosol)
   Genes: axn:AX27061_4128

2. tamoxifen,NADPH:oxygen oxidoreductase (N-oxide-forming), EC 1.14.13.8
   Tamoxifen + NADPH + O2 <-> Tamoxifen N-oxide + H2O + NADP  (cytosol)
   Genes: kit:CFP65_0598

3. 2-phenyl-1,3-propanediol monocarbamate:NAD+ oxidoreductase, EC 1.1.1.1
   2-Phenyl-1,3-propanediol monocarbamate + NAD <-> 3-Carbamoyl-2-phenylpropionaldehyde + NADH + H+  (cytosol)
   Genes: ret:RHE_CH00460

4. 4-hydroxy-5-phenyltetrahydro-1,3-oxazin-2-one:NAD+ oxidoreductase, EC 1.1.1.1
   4-Hydroxy-5-phenyltetrahydro-1,3-oxazin-2-one + NAD -> 5-Phenyl-1,3-oxazinane-2,4-dione + NADH + H+  (cytosol)
   Genes: ret:RHE_CH00460

5. alcophosphamide:NAD+ oxidoreductase, EC 1.1.1.1
   NADH + H+ + Aldophosphamide <-> Alcophosphamide + NAD  (cytosol)
   Genes: ret:RHE_CH00460

Subsystem: Drug metabolism - cytochrome P450